AGORA2 Enterococcus faecium UAA1019: Pyruvate metabolism
Organism: Enterococcus faecium UAA1019
18 reactions and 20 genes.

1. acetaldehyde dehydrogenase (acetylating), EC 1.2.1.10
   Acetaldehyde + CoA + NAD+ <-> Acetyl-CoA + H+ + NADH  (cytosol)
   Genes: U9Q_RS04830
   MetaNetX MNXR353

2. Acetyl-CoA:carbon-dioxide ligase (ADP-forming), EC 6.4.1.2
   Acetyl-CoA + Carboxybiotin-carboxyl-carrier protein -> Holocarboxylase (biotin covalent bound to Lys residue of apoC) + Malonyl-CoA  (cytosol)
   Genes: U9Q_RS06005 and U9Q_RS06010
   MetaNetX MNXR48676

3. Pyruvate-flavodoxin oxidoreductase (EC 1.2.7.-), EC 1.2.7.1
   Acetyl-CoA + CO2 + Reduced ferredoxin <-> CoA + Oxidized ferredoxin + H+ + Pyruvate  (cytosol)
   Genes: U9Q_RS09295
   MetaNetX MNXR84837

4. D-Lactate Dehydrogenase, EC 1.1.1.28
   D-lactate + NAD+ <-> H+ + NADH + Pyruvate  (cytosol)
   Genes: U9Q_RS07185 or U9Q_RS16895
   Rhea 16372; KEGG R00704; MetaNetX MNXR101037

5. pyruvate formate lyase, EC 2.3.1.54
   CoA + Pyruvate -> Acetyl-CoA + Formate  (cytosol)
   Genes: U9Q_RS07025 or U9Q_RS07030
   MetaNetX MNXR4175

6. phosphotransacetylase, EC 2.3.1.8
   Acetyl-CoA + phosphate <-> Acetyl phosphate + CoA  (cytosol)
   Genes: U9Q_RS14115
   MetaNetX MNXR4502

7. acetate kinase, EC 2.7.2.1
   Acetate + ATP <-> Acetyl phosphate + ADP  (cytosol)
   Genes: U9Q_RS12960
   MetaNetX MNXR390

8. pyruvate oxidase, EC 1.2.3.3
   H+ + O2 + phosphate + Pyruvate -> Acetyl phosphate + CO2 + Hydrogen peroxide  (cytosol)
   Genes: U9Q_RS03790
   MetaNetX MNXR4372

9. alcohol dehydrogenase (glycerol), EC 1.1.1.1
   D-Glyceraldehyde + H+ + NADH <-> Glycerol + NAD+  (cytosol)
   Genes: U9Q_RS12180 or U9Q_RS04830
   MetaNetX MNXR68334

10. Dihydroxyacetone phosphotransferase, EC 2.7.1.121
   glycerone + Phosphoenolpyruvate -> Dihydroxyacetone phosphate + Pyruvate  (cytosol)
   Genes: U9Q_RS05520 or U9Q_RS05520 or U9Q_RS05530 or U9Q_RS05525
   MetaNetX MNXR1539

11. Methylglyoxal Synthase, EC 4.2.3.3
   Dihydroxyacetone phosphate -> methylglyoxal + phosphate  (cytosol)
   Genes: U9Q_RS12050
   Rhea 17940; KEGG R01016; MetaNetX MNXR101551

12. Lactoylglutathione Lyase, EC 4.4.1.5
   Reduced glutathione + methylglyoxal -> (R)-S-lactoylglutathionate(1-)  (cytosol)
   Genes: U9Q_RS11240
   Rhea 19072; KEGG R02530; MetaNetX MNXR100355

13. Hydroxyacylglutathione Hydrolase, EC 3.1.2.6
   H2O + (R)-S-lactoylglutathionate(1-) -> Reduced glutathione + H+ + D-lactate  (cytosol)
   Genes: U9Q_RS07540
   Rhea 25248; KEGG R01736; MetaNetX MNXR100353

14. D-Lactate dehydrogenase irreversible, EC 1.1.2.4, 1.1.2.5
   2 Ferricytochrome c + D-lactate -> 2 Ferrocytochrome C + 2 H+ + Pyruvate  (cytosol)
   Genes: U9Q_RS07185 or U9Q_RS16895
   MetaNetX MNXR68632

15. D-lactate dehydrogenase, EC 1.1.2.4
   D-lactate + Ubiquinone-8 -> Pyruvate + Ubiquinol-8  (cytosol)
   Genes: U9Q_RS16895 or U9Q_RS07185
   MetaNetX MNXR69308

16. L-Lactate dehydrogenase, irreversible
   2 Ferricytochrome c + L-lactate -> 2 Ferrocytochrome C + 2 H+ + Pyruvate  (cytosol)
   Genes: U9Q_RS18105 or U9Q_RS08140

17. L-Lactate dehydrogenase (ubiquinone), EC 1.1.2.3
   L-lactate + Ubiquinone-8 -> Pyruvate + Ubiquinol-8  (cytosol)
   Genes: U9Q_RS08140 or U9Q_RS18105
   MetaNetX MNXR55668

18. L-Lactate dehydrogenase (menaquinone), EC 1.1.2.3
   L-lactate + Menaquinone 8 -> Menaquinol 8 + Pyruvate  (cytosol)
   Genes: U9Q_RS08140 or U9Q_RS18105
   MetaNetX MNXR69304

Genes: U9Q_RS04830, U9Q_RS06005, U9Q_RS06010, U9Q_RS12960, U9Q_RS12180, U9Q_RS05520, U9Q_RS05530, U9Q_RS05525, U9Q_RS07185, U9Q_RS16895, U9Q_RS07540, U9Q_RS11240, U9Q_RS18105, U9Q_RS08140, U9Q_RS12050, U9Q_RS07025, U9Q_RS07030, U9Q_RS09295, U9Q_RS14115, U9Q_RS03790